Reactions with no subsystem in an organism or community that the file does not name (part 4 of 4)
Subsystem of ec042 (PaulineGHG/aucomana), a genome-scale metabolic model of an organism or community that the file does not name. It holds 807 reactions and 904 genes.

reaction | equation | compartment | EC | gene rule | PMID
ATP-dependent clp protease proteolytic subunit | a protein + ATP + 2 H2O => ADP + phosphate + 3 H+ + 2 a peptide | cytosol | - | (EC042_0476) or (EC042_0974) or (EC042_0475) or (EC042_4530 and EC042_4577) | -
putative prophage endopeptidase | H2O + a protein => 2 a peptide + 2 H+ | cytosol | - | EC042_2174 | -
meprin B | a protein + H2O => 2 a peptide + 2 H+ | cytosol | - | EC042_0825 | -
protease III precursor (pitrilysin) | a protein + H2O => 2 a peptide + 2 H+ | cytosol | - | EC042_3017 | -
3.4.11.2-RXN | a protein + H2O => 2 a peptide + 2 H+ | cytosol | - | (EC042_0161) or (EC042_3519) or (EC042_3520) | -
RXN0-3221 | a protein + H2O => 2 a peptide + 2 H+ | cytosol | - | (EC042_0999) or (EC042_3145) | -
3.4.21.92-RXN | H2O + a protein => 2 a peptide + 2 H+ | cytosol | - | EC042_4305 | -
tRNA-specific adenosine deaminase | H+ + an adenosine34 in [tRNAArg2] + H2O => an inosine34 in [tRNAArg2] + ammonium | cytosol | - | EC042_2763 | -
RXN0-1138 | [glycine cleavage system lipoyl-carrier protein]-L-lysine + a lipoyl-[acp] => a [glycine-cleavage complex H protein] N6-[(R)-lipoyl]-L-lysine + a soluble [acyl-carrier protein] + H+ | cytosol | - | EC042_0665 | -
lipoate--GcvH protein ligase | [glycine cleavage system lipoyl-carrier protein]-L-lysine + ATP + (R)-lipoate => AMP + diphosphate + H+ + a [glycine-cleavage complex H protein] N6-[(R)-lipoyl]-L-lysine | cytosol | - | EC042_4883 | -
RXN0-1241 | S-adenosyl-L-methionine + a [ribosomal protein L3]-L-glutamine => a [ribosomal protein L3]-N5-methyl-L-glutamine + H+ + S-adenosyl-L-homocysteine | cytosol | - | EC042_2571 | -
dihydrouridine synthase | a uridine in tRNA + NADPH + H+ => a 5,6-dihydrouridine in tRNA + NADP+ | cytosol | - | (EC042_2372) or (EC042_3543) or (EC042_4417) | -
2'-Deoxyinosine-5'-triphosphate pyrophosphohydrolase | dITP + H2O => H+ + dIMP + diphosphate | cytosol | - | EC042_3161 | -
XTP pyrophosphohydrolase | XTP + H2O => H+ + XMP + diphosphate | cytosol | - | EC042_3161 | -
GMP synthase [glutamine-hydrolyzing] | XMP + ammonium + ATP => GMP + AMP + diphosphate + 2 H+ | cytosol | - | EC042_2708 | -
RXN0-1941 | ethyl-2-methylacetoacetate + NADPH + H+ => ethyl-(2R)-methyl-(3S)-hydroxybutanoate + NADP+ | cytosol | - | EC042_3301 | -
tRNA 2-selenouridine synthase | geranyl diphosphate + selenophosphate + a 5-[(methylamino)methyl]-2-thiouridine34 in tRNA + H2O => a 5-methylaminomethyl-2-selenouridine34 in tRNA + (2E)-3,7-dimethylocta-2,6-diene-1-thiol + diphosphate + phosphate | cytosol | - | EC042_0547 | -
puative trans-aconitate methyltransferase | S-adenosyl-L-methionine + trans-aconitate => (E)-3-(methoxycarbonyl)pent-2-enedioate + S-adenosyl-L-homocysteine | cytosol | - | EC042_1652 | -
uracil-DNA glycosylase | a uracil in DNA + H2O => an apyrimidinic site in DNA + uracil | cytosol | - | EC042_2786 | -
exodeoxyribonuclease V | a double stranded DNA + H2O => a 5'-phosphooligonucleotide | cytosol | - | (EC042_3018) or (EC042_3015) or (EC042_3016) | -
RXN0-2606 | an unstable RecA filament-DNA complex => a stabilized RecA filament-DNA complex | cytosol | - | EC042_2769 | -
excinuclease Cho | DNA with lesion + H2O => DNA without lesion | cytosol | - | (EC042_0862) or (EC042_2074) or (EC042_1906) or (EC042_4427) | -
A/G-specific adenine glycosylase | DNA with adenine:7,8-dihydro-8-oxoguanine mismatch + H2O => an apurinic site within DNA + adenine | cytosol | - | EC042_3168 | -
cysteine sulfinate desulfinase | 3-sulfino-L-alanine + H2O => sulfite + H+ + L-alanine | cytosol | - | (EC042_1847) or (EC042_3009) | -
blue copper oxidase precursor (copper efflux oxidase) | 2,3-dihydroxybenzoate + dioxygen => 2 H+ + 2-carboxymuconate | cytosol | - | EC042_0122 | -
blue copper oxidase precursor (copper efflux oxidase) | 4 Cu+ + 4 H+ + dioxygen => 4 Cu2+ + 2 H2O | cytosol | - | EC042_0122 | -
copper-transporting P-type ATPase | Cu2+ [cytosol] + ATP [cytosol] + H2O [cytosol] => Cu2+ [extracellular] + ADP [cytosol] + phosphate [cytosol] + H+ [cytosol] | several | - | EC042_0523 | -
N-methyl-L-tryptophan oxidase | dioxygen + H2O + N-methyl-L-tryptophan => hydrogen peroxide + formaldehyde + L-tryptophan | cytosol | - | EC042_1126 | -
NADH oxidoreductase | an oxidized hybrid-cluster protein + NADH => a reduced hybrid-cluster protein + NAD+ | cytosol | - | EC042_0964 | -
isoaspartyl dipeptidase | β-aspartyl dipeptide + H2O => L-aspartate + a proteinogenic amino acid | cytosol | - | EC042_4834 | -
alkaline phosphatase isozyme conversion protein | a [protein] with an N-terminal L-arginine + H2O => L-arginine + a peptide | cytosol | - | EC042_2947 | -
hydrogenase 3 maturation protease | a precursor of large subunit of hydrogenase 3 + H2O => a C terminal 32 amino-acid peptide + a large subunit of hydrogenase 3 | cytosol | - | EC042_2911 | -
penicillin-binding protein 7 | peptidoglycan D-alanyl-DAP crosslink + H2O => peptidoglycan tetrapeptide, glycan chain 1 + peptidoglycan tetrapeptide, glycan chain 2 | cytosol | - | (EC042_2569) or (EC042_1442) or (EC042_2367) | -
2-Methyl-4-amino-5-hydroxymethylpyrimidine diphosphatase | 4-amino-2-methyl-5-(diphosphooxymethyl)pyrimidine + H2O => H+ + 4-amino-2-methyl-5-(phosphooxymethyl)pyrimidine + phosphate | cytosol | - | EC042_0484 | -
RXN0-4121 | GMP-N-ε-(N-α-acetyl lysine methyl ester) 5'-phosphoramidate + H2O => GMP + N-α-acetyl lysine methyl ester | cytosol | - | EC042_1173 | -
helicase IV | ATP + H2O + a supercoiled duplex DNA => 2 a single stranded DNA + ADP + phosphate | cytosol | - | (EC042_4420) or (EC042_1048) or (EC042_0148) or (EC042_2417 and EC042_4599) or (EC042_0889) or (EC042_1541) or (EC042_4193) or (EC042_1973) or (EC042_3179 and EC042_1822) or (EC042_4815) or (EC042_3187) | -
NADH pyrophosphatase | NADH + H2O => AMP + reduced β-nicotinamide D-ribonucleotide + 2 H+ | cytosol | - | EC042_4363 | -
alpha-D-xyloside xylohydrolase | xylan + H2O => α-D-xylopyranose | cytosol | - | EC042_3989 | -
RXN0-5039 | a double stranded DNA + H2O => a single stranded DNA + a 5'-phosphomononucleotide | cytosol | - | EC042_2009 | -
RXN0-5051 | an aminopeptidase substrate + H2O => a peptide + a proteinogenic amino acid + 2 H+ | cytosol | - | EC042_2604 | -
lipopolysaccharide heptosyltransferase 1 | α-Kdo-(2->4)-α-Kdo-(2->6)-lipid IVA (E. coli) + ADP-L-glycero-β-D-manno-heptose => H+ + heptosyl-Kdo2-lipid IVA + ADP | cytosol | - | EC042_3931 | -
2'-5' RNA ligase | a 5'-half-tRNA molecule with a 2',3'-cyclic phosphate end + a 3'-half-tRNA molecule with a 5'-OH end <=> a ligated tRNA with a 2'-5' linkage | cytosol | - | EC042_0147 | -
RXN0-5100 | a DNA segment <=> a DNA segment in reverse orientation | cytosol | - | EC042_4191 | -
N-ethylmaleimide reductase | N-ethylmaleimide + NADPH + H+ => NADP+ + N-ethylsuccinimide | cytosol | - | EC042_1819 | -
transposase | an insertion sequence element IS30 <=> an insertion sequence IS30 with integrated transposon | cytosol | - | (EC042_2491) or (EC042_2011) or (EC042_0233) or (EC042_2546) or (EC042_0132) or (EC042_3672) or (EC042_1588) or (EC042_4098) or (EC042_3213) or (EC042_4763) or (EC042_2235) or (EC042_1449) or (EC042_4764) or (EC042_pAA062) or (EC042_4584) or (EC042_4113) or (EC042_4097) or (EC042_4284) or (EC042_4757) or (EC042_4791) or (EC042_4590) or (EC042_0005) or (EC042_4825) or (EC042_4759) or (EC042_4595) or (EC042_4589) or (EC042_4812) or (EC042_2233) or (EC042_4592) or (EC042_4813) or (EC042_pAA064) or (EC042_4760) or (EC042_4783) or (EC042_3188) or (EC042_pAA033) or (EC042_1537) or (EC042_0517) or (EC042_pAA158) or (EC042_2782) or (EC042_4101) or (EC042_4751) or (EC042_1536) or (EC042_1711) or (EC042_pAA038) or (EC042_4086) or (EC042_4785) or (EC042_2592) or (EC042_4114) or (EC042_0133) or (EC042_0516) or (EC042_pAA157) or (EC042_pAA026) or (EC042_4591) or (EC042_pAA059) or (EC042_pAA027) or (EC042_pAA034) or (EC042_4587) or (EC042_4588) or (EC042_pAA063) or (EC042_1563) or (EC042_4089) or (EC042_pAA155) or (EC042_4824) or (EC042_4752) or (EC042_4581A) or (EC042_pAA050) or (EC042_4790) or (EC042_2487) or (EC042_2781) or (EC042_pAA013) or (EC042_pAA051) or (EC042_0006) or (EC042_pAA028) or (EC042_4597) or (EC042_4761) or (EC042_1156) or (EC042_4789) or (EC042_4085) or (EC042_4285) or (EC042_pAA039) or (EC042_pAA014) or (EC042_1562) or (EC042_2012) or (EC042_4845) or (EC042_1157) | -
DNA-3-methyladenine glycosylase 1 | an N3-methyladenine in DNA + H2O => an apurinic site within DNA + 3-methyladenine | cytosol | - | EC042_3855 | -
membrane-bound lytic murein transglycosylase E | a peptidoglycan dimer (generic) => a lipid II + GlcNAc-1,6-anhydro-MurNAc-pentapeptide | cytosol | - | (EC042_3170) or (EC042_2894) or (EC042_0204) or (EC042_1244) or (EC042_2762) or (EC042_3052) | -
penicillin-binding protein 5 (D-alanyl-D-alanine carboxypeptidase) | a lipid II + H2O => a N-acetylglucosamine--N-acetylmuramyl-(tetrapeptide) pyrophosphoryl-undecaprenol + D-alanine | cytosol | - | (EC042_0930 and EC042_0667) or (EC042_3473) or (EC042_2255) or (EC042_0930) or (EC042_4626) or (EC042_0667) | -
peptidoglycan synthetase (penicillin-binding protein 3) | a peptidoglycan + a lipid II => a peptidoglycan + di-trans,octa-cis-undecaprenyl diphosphate | cytosol | - | (EC042_0149) or (EC042_3498) or (EC042_0085) or (EC042_3657) | -
prophage lysozyme | a peptidoglycan + H2O => N-Acetyl-D-glucosamine + a N-acetylmuramoyl-pentapeptide-diphosphoundecaprenol | cytosol | - | (EC042_1148 and EC042_0273) or (EC042_0825) or (EC042_1487) or (EC042_1349) or (EC042_1349 and EC042_1703E and EC042_2175) | -
probable N-acetylmuramoyl-L-alanine amidase | a peptidoglycan + H2O => ditrans,octacis-undecaprenyldiphospho-N-acetyl-(N-acetylglucosaminyl)muramate + a peptidoglycan pentapeptide | cytosol | - | (EC042_0109) or (EC042_4642) or (EC042_3013) or (EC042_2643) or (EC042_0959) | -
peptidase B (aminopeptidase B) | H2O + a PepB aminopeptidase substrate => a proteinogenic amino acid + a peptide | cytosol | - | EC042_2727 | -
lead, cadmium, zinc and mercury-transporting ATPase | Zn2+ [cytosol] + ATP [cytosol] + H2O [cytosol] => Zn2+ [extracellular] + ADP [cytosol] + phosphate [cytosol] + H+ [cytosol] | several | - | EC042_3730 | -
serine hydroxymethyltransferase | DL-allothreonine => acetaldehyde + glycine | cytosol | - | EC042_2755 | -
lipid A-core:surface polymer ligase | 4,6-pyr-α-D-Gal-(1→4)-β-D-GlcA-(1→3)-2-O-Ac-α-D-Gal-(1→3)-α-L-Fuc-(1→4)-3-O-Ac-α-L-Fuc-(1→3)-α-D-Glc-PP-Und + lipid A-core oligosaccharide (E. coli K-12 core type) => E. coli MLPS + di-trans,octa-cis-undecaprenyl diphosphate + H+ | cytosol | - | EC042_3932 | -
NADH-quinone oxidoreductase | ubiquinone-6 + NADH + H+ => NAD+ + ubiquinol-6 | cytosol | - | (EC042_2519) or (EC042_2517) or (EC042_2524) or (EC042_2521) or (EC042_2525) or (EC042_2528) or (EC042_2520) or (EC042_2526) or (EC042_2529) or (EC042_2518) or (EC042_2527) or (EC042_2522) or (EC042_2523) | -
rxn07846 | 2 GTP => cyclic di-3',5'-guanylate + 2 diphosphate | cytosol | - | (EC042_1622) or (EC042_0418) or (EC042_0923) or (EC042_1960) or (EC042_2804) or (EC042_1951) or (EC042_2114) or (EC042_1952) or (EC042_2612) or (EC042_3829) or (EC042_1668) or (EC042_1655) | -
heme-regulated cyclic AMP phosphodiesterase (direct oxygen sensor protein) | cyclic di-3',5'-guanylate + H2O => H+ + 5'-phosphoguanylyl(3'→5')guanosine | cytosol | - | (EC042_0349) or (EC042_1980) or (EC042_1411) or (EC042_1621) | -
FMN-dependent NADH-azoreductase | 2 H+ + methyl red + 2 NADH => 2 NAD+ + anthranilate + N,N-dimethyl-1,4-phenylenediamine | cytosol | - | EC042_1540 | -
ribosomal protein L11 methyltransferase | S-adenosyl-L-methionine + a non-methylated ribosomal protein L11 => S-adenosyl-L-homocysteine + a methylated ribosomal protein L11 | cytosol | - | EC042_3542 | -
probable GTPase | GTP + H2O => H+ + GDP + phosphate | cytosol | - | (EC042_0096) or (EC042_2921) or (EC042_4244) or (EC042_3161) or (EC042_3600) or (EC042_3901) or (EC042_3601) or (EC042_4347) or (EC042_2773) or (EC042_4636) or (EC042_4802 and EC042_4512 and EC042_2241) | -
RXN0-5510 | a 5' triphospho-[mRNA] + H2O => a 5'-phospho-[mRNA] + diphosphate + H+ | cytosol | - | EC042_3027 | -
biotin sulfoxide reductase | d-biotin d-sulfoxide + a reduced thioredoxin => biotin + an oxidized thioredoxin + H2O | cytosol | - | EC042_3857 | -
bifunctional protein [includes: biotin operon repressor; biotin-[acetyl-CoA-carboxylase] synthetase] | biotin + ATP + H+ => biotinyl-5'-adenylate + diphosphate | cytosol | - | EC042_4345 | -
bifunctional protein [includes: biotin operon repressor; biotin-[acetyl-CoA-carboxylase] synthetase] | a [biotin carboxyl-carrier protein]-L-lysine + biotinyl-5'-adenylate => a [biotin carboxyl-carrier protein]-N6-biotinyl-L-lysine + AMP + 2 H+ | cytosol | - | EC042_4345 | -
thiosulfate sulfurtransferase | a sulfurated + hydrogen cyanide => an unsulfurated + thiocyanate + H+ | cytosol | - | (EC042_3685) or (EC042_1922) or (EC042_1436) or (EC042_3921) or (EC042_1123) | -
RXN-18232 | thiocyanate <=> isothiocyanate | cytosol | - | - | -
Inosine 5'-triphosphate pyrophosphohydrolase | ITP + H2O => IMP + diphosphate + H+ | cytosol | - | EC042_3161 | -
putative ribosomal RNA small subunit methyltransferase D | S-adenosyl-L-methionine + a guanine966 in 16S rRNA => S-adenosyl-L-homocysteine + an N2-methylguanine966 in 16S rRNA + H+ | cytosol | - | (EC042_3377) or (EC042_4866) | -
ribonuclease E | RNase E mRNA processing substrate + H2O => an mRNA fragment + RNase E processing product mRNA | cytosol | - | EC042_1153 | -
ribonuclease E | a 9S rRNA + 2 H2O => 2 an rRNA fragment + a 5S rRNA | cytosol | - | EC042_1153 | -
ribonuclease E | RNase G degradation substrate mRNA + H2O => 2 an mRNA fragment | cytosol | - | (EC042_1153) or (EC042_3531) | -
exoribonuclease II | RNase II poly-A substrate mRNA + H2O => RNase II substrate with no poly-A tail + AMP | cytosol | - | EC042_1412 | -
exoribonuclease II | mutated tRNA + H2O => a nucleoside 5'-monophosphate | cytosol | - | (EC042_2512) or (EC042_1412) | -
RXN0-6576 | S-adenosyl-L-methionine + tellurite => methanetelluronate + S-adenosyl-L-homocysteine | cytosol | - | EC042_1557 | -
RXN0-6722 | 2 a quinone + NADH + H+ => NAD+ + 2 a semiquinone | cytosol | - | EC042_1540 | -
alkanesulfonate monooxygenase | 1-butanesulfonate + dioxygen + FMNH2 => 1-butanal + sulfite + H2O + FMN + 2 H+ | cytosol | - | EC042_1026 | -
RXN-9562 | norfuraneol + 1-butanal => (2E)-2-butylidene-4-hydroxy-5-methyl-3(2H)-furanone + H2O | cytosol | - | - | -
6-phospho-beta-glucosidase | methyl β-D-glucoside 6-phosphate + H2O => β-D-glucose 6-phosphate + methanol | cytosol | - | (EC042_3113) or (EC042_2909) or (EC042_1899) | -
RXN0-6998 | S-adenosyl-L-methionine + adenine2030 in 23S rRNA => an N6-methyladenine2030 in 23S rRNA + S-adenosyl-L-homocysteine + H+ | cytosol | - | EC042_3470 | -
murein peptide ligase | UDP-N-acetyl-α-D-muramate + L-alanyl-γ-D-glutamyl-meso-2,6-diaminopimeloyl-D-alanine + ATP => UDP-N-acetylmuramoyl-L-alanyl-γ-D-glutamyl-meso-2,6-diaminopimeloyl-D-alanine + ADP + phosphate + H+ | cytosol | - | EC042_4711 | -
ribonuclease R | RNase R degradation substrate RNA + H2O => a nucleoside 5'-monophosphate + a diribonucleotide | cytosol | - | EC042_4652 | -
RXN0-7173 | glyoxal + H2O => glycolate + H+ | cytosol | - | EC042_3499 | -
RXN0-7283 | a 5' diphospho-[mRNA] + H2O => a 5'-phospho-[mRNA] + phosphate + H+ | cytosol | - | EC042_3027 | -
CTP pyrophosphohydrolase | ppGpp + 2 H2O => pGp + 2 phosphate + 2 H+ | cytosol | - | EC042_1924 | -
RXN0-7385 | a quinone + NADPH + H+ => a quinol + NADP+ | cytosol | - | (EC042_0942) or (EC042_3313) | -
putative amino acid racemase | L-glutamine <=> D-glutamine | cytosol | - | (EC042_3642) or (EC042_3158) | -
cyclopropane-fatty-acyl-phospholipid synthase | S-adenosyl-L-methionine + a [phospholipid]-palmitoleate => a [phospholipid]-8-(2-hexylcyclopropyl)octanoate + H+ + S-adenosyl-L-homocysteine | cytosol | - | EC042_1830 | -
RXN1YI0-16 | H+ [extracellular] + NADH [extracellular] + a plastoquinone [cytosol] => NAD+ [extracellular] + a plastoquinol [cytosol] | several | - | EC042_3313 | -
dethiobiotin synthetase | (7R,8S)-diaminononanoate + CO2 => 2 H+ + (7R,8S)-8-amino-7-(carboxyamino)nonanoate | cytosol | - | (EC042_1741) or (EC042_0861) | -
(S)-2-hydroxy-acid oxidase | dioxygen + an (S)-2-hydroxycarboxylate => hydrogen peroxide + a 2-oxo carboxylate | cytosol | - | (EC042_3262) or (EC042_0340) | -
sugar-phosphatase | a sugar phosphate + H2O => a sugar + phosphate | cytosol | - | (EC042_2534) or (EC042_0911) | -
potassium-transporting ATPase | ATP [cytosol] + H2O [cytosol] + K+ [extracellular] => K+ [cytosol] + H+ [cytosol] + ADP [cytosol] + phosphate [cytosol] | several | - | (EC042_0721) or (EC042_0722) or (EC042_0720) | -
TRANS-RXN-238 | ATP [cytosol] + an (aminoalkyl)phosphonate [extracellular] + H2O [cytosol] => ADP [cytosol] + an (aminoalkyl)phosphonate [cytosol] + phosphate [cytosol] + H+ [cytosol] | several | - | EC042_4472 | -
Magnesium (Mg+2) ABC transporter (ubtake, periplasm) | ATP [cytosol] + Mg2+ [extracellular] + H2O [cytosol] => ADP [cytosol] + Mg2+ [cytosol] + phosphate [cytosol] + H+ [cytosol] | several | - | EC042_4720 | -
Cobinamide transport via ABC system (uptake, periplasm) | cob(I)inamide [extracellular] + ATP [cytosol] + H2O [cytosol] => cob(I)inamide [cytosol] + ADP [cytosol] + phosphate [cytosol] + H+ [cytosol] | several | - | EC042_1876 | -
proline betaine transport in via ABC system | L-proline betaine [extracellular] + ATP [cytosol] + H2O [cytosol] => L-proline betaine [cytosol] + ADP [cytosol] + phosphate [cytosol] + H+ [cytosol] | several | - | EC042_2875 | -
ribose ABC transporter | D-ribose [extracellular] + ATP [cytosol] + H2O [cytosol] => D-ribose [cytosol] + ADP [cytosol] + phosphate [cytosol] + H+ [cytosol] | several | - | (EC042_2064) or (EC042_2062) or (EC042_2063) or (EC042_2382) or (EC042_4136) | -
D-galactofuranose ABC transporter | D-galactofuranose [extracellular] + ATP [cytosol] + H2O [cytosol] => D-galactofuranose [cytosol] + ADP [cytosol] + phosphate [cytosol] + H+ [cytosol] | several | - | (EC042_2064) or (EC042_2062) or (EC042_2063) or (EC042_2382) or (EC042_4136) | -
D-galactose ABC transporter | D-galactose [extracellular] + ATP [cytosol] + H2O [cytosol] => D-galactose [cytosol] + ADP [cytosol] + phosphate [cytosol] + H+ [cytosol] | several | - | (EC042_2064) or (EC042_2062) or (EC042_2063) or (EC042_2382) or (EC042_4136) | -
TRANS-RXN-366 | cefoperazone [cytosol] + H2O [cytosol] + ATP [cytosol] => ADP [cytosol] + cefoperazone [extracellular] + phosphate [cytosol] + H+ [cytosol] | several | - | (EC042_0487) or (EC042_0486) | -
G protein coupled Fe2+ transport | Fe2+ [extracellular] + GTP [cytosol] + H2O [cytosol] => Fe2+ [cytosol] + GDP [cytosol] + phosphate [cytosol] + H+ [cytosol] | several | - | (EC042_3670) or (EC042_3669) | -
ferritin-1 | 4 Fe2+ + 4 H+ + dioxygen => 4 Fe3+ + 2 H2O | cytosol | - | (EC042_0122) or (EC042_0902) or (EC042_2068) or (EC042_3598) | -
lead, cadmium, zinc and mercury-transporting ATPase | Pb2+ [cytosol] + ATP [cytosol] + H2O [cytosol] => Pb2+ [extracellular] + ADP [cytosol] + phosphate [cytosol] + H+ [cytosol] | several | - | EC042_3730 | -
TRANS-RXN0-454.cp | (2R,4S)-2-methyl-2,3,3,4-tetrahydroxytetrahydrofuran [extracellular] + ATP [cytosol] + H2O [cytosol] => (2R,4S)-2-methyl-2,3,3,4-tetrahydroxytetrahydrofuran [cytosol] + ADP [cytosol] + phosphate [cytosol] + H+ [cytosol] | several | - | EC042_1646 | -
galactose/methyl galactoside ABC transporter, ATP-binding protein | α-D-galactofuranose [extracellular] + ATP [cytosol] + H2O [cytosol] => α-D-galactofuranose [cytosol] + phosphate [cytosol] + ADP [cytosol] + H+ [cytosol] | several | - | (EC042_2064) or (EC042_2062) or (EC042_2063) or (EC042_2382) or (EC042_4136) | -
galactose/methyl galactoside ABC transporter, ATP-binding protein | β-D-galactofuranose [extracellular] + ATP [cytosol] + H2O [cytosol] => β-D-galactofuranose [cytosol] + ADP [cytosol] + phosphate [cytosol] + H+ [cytosol] | several | - | (EC042_2064) or (EC042_2062) or (EC042_2063) or (EC042_2382) or (EC042_4136) | -
Maltotriose transport via ABC system | maltotriose [extracellular] + ATP [cytosol] + H2O [cytosol] => ADP [cytosol] + phosphate [cytosol] + maltotriose [cytosol] + H+ [cytosol] | several | - | EC042_4404 | -
maltotetraose transport via ABC system | H2O [cytosol] + maltotetraose [extracellular] + ATP [cytosol] => ADP [cytosol] + maltotetraose [cytosol] + phosphate [cytosol] + H+ [cytosol] | several | - | EC042_4404 | -
tRNA (guanine-N(7)-)-methyltransferase | S-adenosyl-L-methionine + a guanine46 in tRNA => an N7-methylguanine46 in tRNA + S-adenosyl-L-homocysteine | cytosol | - | EC042_3167 | -
tRNA pseudouridine synthase A | a uridine38-40 in tRNA => a pseudouridine38-40 in tRNA | cytosol | - | (EC042_0061) or (EC042_3457) or (EC042_2559) or (EC042_2989) or (EC042_2939) | -
tRNA (uracil-5)-methyltransferase | S-adenosyl-L-methionine + a uracil54 in tRNA => a 5-methyluracil54 in tRNA + S-adenosyl-L-homocysteine + H+ | cytosol | - | EC042_4340 | -
UDP-sugar diphosphatase | a UDP-sugar + H2O => UMP + an α-D-aldose 1-phosphate + 2 H+ | cytosol | - | (EC042_4316) or (EC042_0520) | -
ATP:undecaprenol phosphotransferase | di-trans,octa-cis-undecaprenol + ATP => H+ + di-trans,octa-cis-undecaprenyl phosphate + ADP | cytosol | - | EC042_3351 | -
phage-encoded bactoprenol glucosyl transferase | UDP-α-D-glucose + di-trans,octa-cis-undecaprenyl phosphate => β-D-Glc-PP-Und + UDP | cytosol | - | EC042_0854 | -
GTP:uridine 5'-phosphotransferase | uridine + GTP => H+ + UMP + GDP | cytosol | - | EC042_2304 | -
trimethylamine-N-oxide reductase 2 | trimethylamine N-oxide + 2 a reduced c-type cytochrome + 3 H+ => trimethylamine + 2 an oxidized c-type cytochrome + H2O | cytosol | - | (EC042_1073) or (EC042_2039) or (EC042_2040) | -
RXN-12876 | L-ascorbate + 2 an oxidized c-type cytochrome => 2 a reduced c-type cytochrome + dehydroascorbate + 2 H+ | cytosol | - | - | -
putative cytochrome C peroxidase | hydrogen peroxide + 2 a reduced c-type cytochrome + 2 H+ => 2 H2O + 2 an oxidized c-type cytochrome | cytosol | - | EC042_3813 | -
RXN-12862 | dehydroascorbate + H2O + H+ => dehydroascorbate (bicyclic form) | cytosol | - | - | -
dehydroascorbate hydrolase | dehydroascorbate (bicyclic form) => 2,3-didehydro-L-gulonate + H+ | cytosol | - | - | -
tyrosine-protein kinase | ATP + a [protein]-L-tyrosine => a [protein]-L-tyrosine phosphate + H+ + ADP | cytosol | - | EC042_2297 | -
protein-tyrosine phosphatase | a [protein]-L-tyrosine phosphate + H2O => phosphate + a [protein]-L-tyrosine | cytosol | - | (EC042_1539) or (EC042_2298) | -
RXN-16454 | a [protein]-L-tyrosine + 2 dioxygen => topaquinone + hydrogen peroxide + H+ | cytosol | - | - | -
ATP:protein-L-histidine N-pros-phosphotransferase | ATP + a [protein]-L-histidine => a [protein]-Nπ-phospho-L-histidine + ADP + H+ | cytosol | - | EC042_0604 | -
2,3-bisphosphoglycerate-independent phosphoglycerate mutase | a [protein]-L-histidine + 2,3-diphospho-D-glycerate <=> a [protein]-Nπ-phospho-L-histidine + 2/3-phospho-D-glycerate | cytosol | - | (EC042_0775) or (EC042_3922) or (EC042_4892) | -
2,3-bisphosphoglycerate-independent phosphoglycerate mutase | a [protein]-Nπ-phospho-L-histidine + 2/3-phospho-D-glycerate <=> a [protein]-L-histidine + 2,3-diphospho-D-glycerate | cytosol | - | (EC042_0775) or (EC042_3922) or (EC042_4892) | -
2,3-bisphosphoglycerate-independent phosphoglycerate mutase | a [protein]-Nπ-phospho-L-histidine + 2-phospho-D-glycerate <=> a [protein]-L-histidine + 2,3-diphospho-D-glycerate | cytosol | - | (EC042_0775) or (EC042_3922) or (EC042_4892) | -
ATP:protein-L-histidine N-tele-phosphotransferase | a [protein]-L-histidine + ATP => a [protein]-Nτ-phospho-L-histidine + ADP + H+ | cytosol | - | EC042_4286 | -
phosphohistidine phosphatase | a [protein]-Nτ-phospho-L-histidine + H2O => a [protein]-L-histidine + phosphate | cytosol | - | EC042_2580 | -
chemotaxis protein CheA | a [protein]-L-histidine + ATP => ADP + H+ + a [protein]-N-phospho-L-histidine | cytosol | - | (EC042_1200) or (EC042_1279) or (EC042_4896) or (EC042_1777) or (EC042_4242) or (EC042_0604) or (EC042_2054) or (EC042_4478) or (EC042_0655) or (EC042_2457) or (EC042_2317) or (EC042_0719) or (EC042_4742 and EC042_4370) or (EC042_2983) or (EC042_4286) or (EC042_2668) or (EC042_2460) or (EC042_3312) or (EC042_3500) | -
phosphohistidine phosphatase | a [protein]-N-phospho-L-histidine + H2O => a [protein]-L-histidine + phosphate | cytosol | - | EC042_2580 | -
phosphohistidine phosphatase | a [protein]-Nπ-phospho-L-histidine + H2O => a [protein]-L-histidine + phosphate | cytosol | - | EC042_2580 | -
biotin synthetase | 2 S-adenosyl-L-methionine + dethiobiotin + a sulfurated + 2 a reduced [2Fe-2S] ferredoxin => an unsulfurated + biotin + 2 5'-deoxyadenosine + 2 L-methionine + 2 an oxidized [2Fe-2S] ferredoxin | cytosol | - | EC042_0858 | -
3-phenylpropionate dioxygenase ferredoxin--NAD(+) reductase component | 2 an oxidized [2Fe-2S] ferredoxin + NADH => 2 a reduced [2Fe-2S] ferredoxin + NAD+ + H+ | cytosol | - | EC042_2746 | -
exodeoxyribonuclease III | a [DNA]-3'-hydroxyl + H2O => a [DNA]-3'-hydroxyl + a 2'-deoxyribonucleoside 5'-monophosphate | cytosol | - | EC042_1914 | -
serine/threonine protein phosphatase 1 | a [protein] (L-serine/L-threonine) phosphate + H2O => a [protein] Ser/Thr + phosphate | cytosol | - | (EC042_2930) or (EC042_2003) | -
putative serine protein kinase | a [protein] Ser/Thr + ATP => ADP + a [protein] (L-serine/L-threonine) phosphate + H+ | cytosol | - | (EC042_2716) or (EC042_1949) or (EC042_1015) or (EC042_4232) | -
alpha-amylase | H2O + starch => maltose + glucose | cytosol | - | (EC042_2088) or (EC042_3877) or (EC042_2855) | -
alpha-amylase | a (1→4)-α-D-glucan + H2O => a (1→4)-α-D-glucan | cytosol | - | (EC042_3877) or (EC042_2088) or (EC042_2855) | -
maltodextrin glucosidase | a (1→4)-α-D-glucan + H2O => a (1→4)-α-D-glucan + D-glucopyranose | cytosol | - | (EC042_4251) or (EC042_0435) or (EC042_3989) | -
1,4-alpha-glucan branching enzyme | a (1→4)-α-D-glucan => starch | cytosol | - | EC042_3699 | -
alpha-amylase | starch + H2O => a large-branched glucan | cytosol | - | (EC042_3877) or (EC042_2088) or (EC042_2855) | -
alpha-amylase | a (1→4)-α-D-glucan + H2O => a (1→4)-α-D-glucan + maltohexaose | cytosol | - | (EC042_3877) or (EC042_2088) or (EC042_2855) | -
putative sulfatase | an aryl sulfate + H2O => a phenol + sulfate + H+ | cytosol | - | (EC042_4330) or (EC042_3852) or (EC042_1630) or (EC042_4480) or (EC042_4175) or (EC042_2512) or (EC042_2421) or (EC042_4035) or (EC042_3464) or (EC042_3175) | -
arylsulfate sulfotransferase | a phenol + an aryl sulfate <=> an aryl sulfate + a phenol | cytosol | - | EC042_3329 | -
chemotaxis protein methyltransferase | S-adenosyl-L-methionine + a [protein]-α-L-glutamate => S-adenosyl-L-homocysteine + a [protein]-L-glutamate-O5-methyl-ester | cytosol | - | EC042_2050 | -
Chemotaxis response regulator protein-glutamate methylesterase | a [protein]-L-glutamate-O5-methyl-ester + H2O => a [protein]-α-L-glutamate + methanol + H+ | cytosol | - | EC042_2049 | -
dephosphorylation of isocitrate dehydrogenase enzyme | a phosphorylated isocitrate dehydrogenase + H2O => an isocitrate dehydrogenase + phosphate | cytosol | - | EC042_4378 | -
isocitrate dehydrogenase kinase/phosphatase | an isocitrate dehydrogenase + ATP <=> a phosphorylated isocitrate dehydrogenase + ADP | cytosol | - | EC042_4378 | -
glutamate-ammonia-ligase adenylyltransferase | ATP + a [glutamine-synthetase]-L-tyrosine => a [glutamine synthetase]-O4-(5'-adenylyl)-L-tyrosine + diphosphate | cytosol | - | EC042_3346 | -
GSDEADENYLATION-RXN | a [glutamine synthetase]-O4-(5'-adenylyl)-L-tyrosine + phosphate => a [glutamine-synthetase]-L-tyrosine + ADP | cytosol | - | EC042_3346 | -
hydroxylamine reductase | H+ + a reduced unknown two electron carrier + hydroxylamine => ammonium + H2O + an oxidized unknown electron carrier | cytosol | - | EC042_0965 | -
D-amino acid dehydrogenase small subunit | D-arginine + H2O + an oxidized unknown electron carrier => 5-guanidino-2-oxopentanoate + ammonium + a reduced unknown two electron carrier | cytosol | - | EC042_1238 | -
isopentenyl-adenosine A37 tRNA methylthiolase | S-adenosyl-L-methionine + N6-(3-methylbut-2-en-1-yl)-adenosine37 in tRNA + a sulfurated + a reduced unknown two electron carrier => N6-(3-methylbut-2-en-1-yl)-2-thioadenosine37 in tRNA + an unsulfurated + 5'-deoxyadenosine + L-methionine + an oxidized unknown electron carrier + H+ | cytosol | - | (EC042_0696) or (EC042_0740) | -
isopentenyl-adenosine A37 tRNA methylthiolase | S-adenosyl-L-methionine + N6-(3-methylbut-2-en-1-yl)-2-thioadenosine37 in tRNA => N6-(3-methylbut-2-en-1-yl)-2-(methylsulfanyl)adenosine37 in tRNA + S-adenosyl-L-homocysteine + H+ | cytosol | - | (EC042_0696) or (EC042_0740) | -
RXN-15119 | tellurite + a reduced unknown two electron carrier => Te0 + an oxidized unknown electron carrier | cytosol | - | EC042_1596 | -
isopentenyl-adenosine A37 tRNA methylthiolase | 2 S-adenosyl-L-methionine + N6-(3-methylbut-2-en-1-yl)-adenosine37 in tRNA + a sulfurated + a reduced unknown two electron carrier => N6-(3-methylbut-2-en-1-yl)-2-(methylsulfanyl)adenosine37 in tRNA + S-adenosyl-L-homocysteine + an unsulfurated + 5'-deoxyadenosine + L-methionine + an oxidized unknown electron carrier + 2 H+ | cytosol | - | (EC042_0696) or (EC042_0740) | -
cysteine desulfurase (selenocysteine lyase) | L-selenocysteine + a reduced unknown two electron carrier => 2 H+ + L-alanine + selenide + an oxidized unknown electron carrier | cytosol | - | EC042_1847 | -
RNA 3'-terminal phosphate cyclase | an [RNA]-3'-ribonucleoside-3'-phosphate + ATP => an [RNA]-3'-ribonucleoside-2',3'-cyclophosphate + diphosphate + AMP | cytosol | - | EC042_3680 | -
RXN-17911 | an [RNA]-3'-ribonucleoside-2',3'-cyclophosphate + H2O => an [RNA]-3'-ribonucleoside-3'-phosphate + H+ | cytosol | - | - | -
RNA 3'-terminal phosphate cyclase | an [RNA 3'-phosphate cyclase]-Nτ-(5'-adenylyl)-L-histidine + an [RNA]-3'-ribonucleoside-3'-phosphate + H+ => an [RNA]-3'-ribonucleoside-3'-(5'-diphosphoadenosine) + an [RNA 3'-phosphate cyclase]-L-histidine | cytosol | - | EC042_3680 | -
RNA 3'-terminal phosphate cyclase | ATP + an [RNA 3'-phosphate cyclase]-L-histidine => an [RNA 3'-phosphate cyclase]-Nτ-(5'-adenylyl)-L-histidine + diphosphate | cytosol | - | EC042_3680 | -
RNA 3'-terminal phosphate cyclase | an [RNA]-3'-ribonucleoside-3'-(5'-diphosphoadenosine) => an [RNA]-3'-ribonucleoside-2',3'-cyclophosphate + AMP + H+ | cytosol | - | EC042_3680 | -
deoxycytidine triphosphate deaminase | H+ + CTP + H2O => UTP + ammonium | cytosol | - | EC042_2303 | -
CTP synthetase | ATP + UTP + ammonium => ADP + phosphate + CTP + 2 H+ | cytosol | - | EC042_2979 | -
phosphatidate cytidylyltransferase | CTP + a 1-acyl-2-arachidonoyl-sn-glycerol 3-phosphate + H+ => a CDP-1-acyl-2-arachidonoyl-glycerol + diphosphate | cytosol | - | EC042_0173 | -
anaerobic ribonucleoside-triphosphate reductase | CTP + a reduced thioredoxin => dCTP + an oxidized thioredoxin + H2O | cytosol | - | EC042_4716 | -
phosphatidate cytidylyltransferase | CTP + a 2,3,4-saturated 1,2-diacyl-sn-glycerol 3-phosphate + H+ => a CDP-2,3,4-saturated-diacylglycerol + diphosphate | cytosol | - | EC042_0173 | -
RXN0-7080 | CTP + 2 hydroxyl radical => 5-hydroxy-CTP + H2O | cytosol | - | - | -
multifunctional Cca protein [includes: tRNA nucleotidyltransferase; 2'-nucleotidase; 2',3'-cyclic phosphodiesterase; phosphatase] | a tRNA precursor + 2 CTP + ATP => a tRNA containing a 3' CCA end + 3 diphosphate | cytosol | - | EC042_3350 | -
anaerobic ribonucleoside-triphosphate reductase | UTP + a reduced thioredoxin => dUTP + an oxidized thioredoxin + H2O | cytosol | - | EC042_4716 | -
[protein-PII] uridylyltransferase | PIIPROTEIN-CPLX + UTP => CPLX0-8568 + diphosphate | cytosol | - | EC042_0165 | -
[protein-PII] uridylyltransferase | PROTEIN-PII2 + UTP => URIDYLYL-PII2 + diphosphate | cytosol | - | EC042_0165 | -
[protein-PII] uridylyltransferase | a PII protein + UTP <=> a uridylylated PII protein + diphosphate | cytosol | - | EC042_0165 | -
phosphoglucosamine mutase | a phosphorylated phosphoglucosamine mutase + D-glucosamine 6-phosphate <=> glucosamine 1,6-diphosphate + a phosphoglucosamine mutase | cytosol | - | EC042_2275 and EC042_3467 | -
phosphoglucosamine mutase | glucosamine 1,6-diphosphate + a phosphoglucosamine mutase <=> α-D-glucosamine 1-phosphate + a phosphorylated phosphoglucosamine mutase | cytosol | - | EC042_2275 and EC042_3467 | -
membrane-bound lytic murein transglycosylase E | a mature peptidoglycan(n) (meso-DAP containing) => a mature peptidoglycan(n) (meso-DAP containing) + GlcNAc-1,6-anhMurNAc-L-Ala-γ-D-Glu-DAP-D-Ala | cytosol | - | (EC042_2894) or (EC042_1244) or (EC042_3170) or (EC042_0204) or (EC042_3012) or (EC042_2762) or (EC042_3052) | -
Beta-hexosaminidase | chitin + H2O => chitin + N-Acetyl-D-glucosamine | cytosol | - | EC042_1177 | -
3-mercaptopyruvate sulfurtransferase | 2-oxo-3-sulfanylpropanoate + a [3-mercaptopyruvate sulfurtransferase]-L-cysteine => a [3-mercaptopyruvate sulfurtransferase]-S-sulfanyl-L-cysteine + pyruvate | cytosol | - | EC042_2725 | -
3-mercaptopyruvate sulfurtransferase | a [3-mercaptopyruvate sulfurtransferase]-S-sulfanyl-L-cysteine + a reduced thioredoxin => a [3-mercaptopyruvate sulfurtransferase]-L-cysteine + hydrogen sulfide + an oxidized thioredoxin | cytosol | - | EC042_2725 | -
RXN-19953 | a [2-Cys peroxiredoxin] with reduced L-cysteine residues + an organic hydroperoxide => a [2-Cys peroxiredoxin] with hydroxylated L-cysteine + an alcohol | cytosol | - | (EC042_2681) or (EC042_0645) or (EC042_1440) or (EC042_0644) | -
RXN-19954 | a [2-Cys peroxiredoxin] with hydroxylated L-cysteine => a [2-Cys peroxiredoxin] with a disulfide bond + H2O | cytosol | - | (EC042_2681) or (EC042_0645) or (EC042_1440) or (EC042_0644) | -
RXN-20692 | a [2-Cys peroxiredoxin] with a disulfide bond + a reduced => a [2-Cys peroxiredoxin] with reduced L-cysteine residues + an oxidized | cytosol | - | (EC042_0645) or (EC042_0644) | -
RXN0-5468 | a reduced thioredoxin + a [2-Cys peroxiredoxin] with a disulfide bond => an oxidized thioredoxin + a [2-Cys peroxiredoxin] with reduced L-cysteine residues | cytosol | - | (EC042_2681) or (EC042_1440) | -
nitric oxide reductase FlRd-NAD(+) reductase | NADH + 2 an oxidized flavorubredoxin => NAD+ + 2 a reduced flavorubredoxin + H+ | cytosol | - | EC042_2904 | -
anaerobic nitric oxide reductase flavorubredoxin | 2 a reduced flavorubredoxin + 2 nitric oxide + 2 H+ => 2 an oxidized flavorubredoxin + nitrous oxide + H2O | cytosol | - | EC042_2903 | -